Gut microbiome atlas model msp_1187, a genome-scale metabolic model of [Firmicutes] bacterium CIM:MAG 721 / [Bacillus] sp. CAG:988 (metagenomic species pangenome msp_1187): subsystems with one or two reactions
The model file names no subsystems; reactions are grouped by the subsystem or pathway that their identifiers have in BiGG, VMH, KEGG or MetaCyc, so a group may be only a fragment of its pathway.

- H2O + PPi -> 2 Phosphate + 2 H+ in the cytosol. Pyrophosphate phosphohydrolase (EC 3.6.1.1), no gene assigned.
Subsystem: (aminomethyl)phosphonate degradation

- 2 Putrescine <-> NH3 + Homospermidine in the cytosol. Putrescine:putrescine 4-aminobutyltransferase (ammonia-forming) (EC 2.5.1.44), no gene assigned.
- NADPH + H+ + Tropinone -> NADP + Tropine in the cytosol. pseudotropine:NADP+ 3-oxidoreductase (EC 1.1.1.206, 1.1.1.236), no gene assigned.
Subsystem: Tropane, piperidine and pyridine alkaloid biosynthesis

- ATP + Riboflavin -> ADP + FMN in the cytosol. ATP:riboflavin 5'-phosphotransferase (EC 2.7.1.26), no gene assigned.
- ATP + FMN -> PPi + FAD in the cytosol. ATP:FMN adenylyltransferase (EC 2.7.7.2), no gene assigned.
Subsystem: Riboflavin metabolism

- ATP + Pyridoxal -> ADP + Pyridoxal phosphate in the cytosol. ATP:pyridoxal 5'-phosphotransferase (EC 2.7.1.35), no gene assigned.
Subsystem: Vitamin B6 metabolism

- 2 O2- -> O2 + H2O2 in the cytosol. Superoxide:superoxide oxidoreductase (EC 1.15.1.1), no gene assigned.
Subsystem: superoxide radicals degradation

- L-Alanine <-> D-Alanine in the cytosol. L-Alanine racemase (EC 5.1.1.1), no gene assigned.
- ATP + 2 D-Alanine -> ADP + Phosphate + H+ + Ala-Ala in the cytosol. D-AlanineD-Alanine ligase (ADP-forming) (EC 6.3.2.4), no gene assigned.
Subsystem: D-Alanine metabolism

- H2O + GTP -> Formate + H+ + 7,8-Dihydroneopterin 3'-triphosphate in the cytosol. GTP 7,8-8,9-dihydrolase (EC 3.5.4.16), no gene assigned.
Subsystem: superpathway of chorismate metabolism

- MTTL + O-Acetyl-L-homoserine -> Acetate + L-Methionine + H+ in the cytosol. O-Acetyl-L-homoserine acetate-lyase (adding methanethiol) (EC 2.5.1.49, 4.2.99.10), no gene assigned.
Subsystem: S-methyl-5-thio-alpha-D-ribose 1-phosphate degradation II

- 2-Oxoglutarate + beta-Alanine <-> L-Glutamate + 3-Oxopropanoate in the cytosol. 3-Aminopropanoate:2-oxoglutarate aminotransferase (EC 2.6.1.19, 2.6.1.55), no gene assigned.
Subsystem: beta-Alanine metabolism

- ATP + CoA + H+ + Propionate -> PPi + AMP + Propionyl-CoA in the cytosol. Propanoate:CoA ligase (AMP-forming) (EC 6.2.1.17, 6.2.1.1), no gene assigned.
Subsystem: beta-alanine biosynthesis II

- HMG-CoA <-> Acetyl-CoA + Acetoacetate in the cytosol. (S)-3-Hydroxy-3-methylglutaryl-CoA acetoacetate-lyase (EC 4.1.3.4), no gene assigned.
Subsystem: Synthesis and degradation of ketone bodies

- NAD + 2,3-Dihydroxy-2,3-dihydrobenzoate -> NADH + H+ + 2,3-Dihydroxybenzoate in the cytosol. 2,3-dihydro-2,3-dihydroxybenzoate:NAD+ oxidoreductase (EC 1.3.1.28), no gene assigned.
Subsystem: Biosynthesis of siderophore group nonribosomal peptides

- Glycerone-phosphate + 3-Oxopropanoate -> DKHP in the cytosol. 5-Dehydro-2-deoxy-D-glyconate-6-phosphate (EC 4.1.2.29, 4.1.2.13), no gene assigned.
Subsystem: Inositol phosphate metabolism

- ATP + Sedoheptulose7-phosphate -> ADP + Sedoheptulose 1,7-bisphosphate in the cytosol. ATP:Sedoheptulose 7-phosphate 1-phosphotransferase (EC 2.7.1.11), no gene assigned.
Subsystem: sedoheptulose bisphosphate bypass

- ATP + Propionyl-CoA + H2CO3 -> ADP + Phosphate + H+ + D-methylmalonyl-CoA in the cytosol. Propanoyl-CoA:carbon-dioxide ligase (ADP-forming) (EC 6.4.1.3), no gene assigned.
Subsystem: Valine, leucine and isoleucine degradation

- Putrescine + Spermidine <-> 1,3-Propanediamine + Homospermidine in the cytosol. Spermidine:putrescine 4-aminobutyltransferase (EC 2.5.1.45, 2.5.1.44), no gene assigned.
Subsystem: homospermidine biosynthesis

- Pyruvate + L-Aspartate4-semialdehyde -> 2 H2O + H+ + Dihydrodipicolinate in the cytosol. L-Aspartate-4-semialdehyde hydro-lyase (adding pyruvate and (EC 4.2.1.52), no gene assigned.
Subsystem: L-lysine biosynthesis I

- NADH + H+ + DTYL -> NAD + ACTN in the cytosol. Acetoin:NAD+ oxidoreductase (EC 1.1.1.5, 1.1.1.4), no gene assigned.
- NADH + H+ + ACTN -> NAD + (S,S)-2,3-Butanediol in the cytosol. (S,S)-Butane-2,3-diol:NAD+ oxidoreductase (EC 1.1.1.76), no gene assigned.
Subsystem: Butanoate metabolism

- NAD + Carnitine <-> NADH + H+ + 3-Dehydrocarnitine in the cytosol. Carnitine:NAD+ 3-oxidoreductase (EC 1.1.1.108), no gene assigned.
Subsystem: L-carnitine degradation II

- H2O + NAD + 5-Oxopentanoate -> NADH + 2 H+ + Glutarate in the cytosol. glutarate-semialdehyde:NAD+ oxidoreductase (EC 1.2.1.20), no gene assigned.
Subsystem: Lysine degradation

- NADH + H+ + D-Lactaldehyde -> NAD + (R)-1,2-Propanediol in the cytosol. (R)-Propane-1,2-diol:NAD+ oxidoreductase (EC 1.1.1.77), no gene assigned.
Subsystem: methylglyoxal degradation VI

- O-Acetyl-L-serine + Selenide <-> Acetate + H+ + Selenocysteine in the cytosol. O3-Acetyl-L-serine acetate-lyase (adding hydrogen sulfide) (EC 2.5.1.47), no gene assigned.
Subsystem: superpathway of seleno-compound metabolism

- H2O + Leukotriene C4 <-> L-Glutamate + LTD4 in the cytosol. (5-Glutamyl)-peptide:amino-acid 5-glutamyltransferase (EC 2.3.2.2), no gene assigned.
Subsystem: arachidonate metabolites biosynthesis

- H2O + NADP + 2,4-Diaminopentanoate <-> NADPH + NH3 + H+ + 2-Amino-4-oxopentanoate in the cytosol. D-threo-2,4-diaminopentanoate:NADP+ oxidoreductase(phosphorylating) (EC 1.2.1.12, 1.4.1.12), no gene assigned.
Subsystem: D-Arginine and D-ornithine metabolism

- H2O + Selenomethionine <-> NH3 + 2-Oxobutyrate + Methaneselenol in the cytosol. Selenomethionine methanethiol-lyase (deaminating) (EC 4.4.1.11), no gene assigned.
- 3 NADPH + 3 H+ + Selenite -> 3 H2O + 3 NADP + Selenide in the cytosol. Hydrogen selenide:NADP+ oxidoreductase (EC 1.8.1.-), no gene assigned.
Subsystem: Selenocompound metabolism

- H2O + beta-D-Glucosyl-2-coumarinate -> D-Glucose + 2-Coumarinate in the cytosol. beta-D-Glucosyl-2-coumarinate glucohydrolase (EC 3.2.1.21), no gene assigned.
- S-Adenosyl-L-methionine + 5-Hydroxyferuloyl-CoA <-> S-Adenosyl-homocysteine + H+ + Sinapoyl-CoA in the cytosol. S-adenosyl-L-methionine:caffeoyl-CoA 3-O-methyltransferase (EC 2.1.1.104), no gene assigned.
Subsystem: Phenylpropanoid biosynthesis

- 2,3-Dihydroxy-3-methylvalerate -> H2O + 3MOP in the cytosol. (R)-2,3-Dihydroxy-3-methylpentanoate hydro-lyase (EC 4.2.1.9), no gene assigned.
Subsystem: Valine, leucine and isoleucine biosynthesis

- H2O + Chloroacetic acid <-> H+ + Cl- + Glycolate in the cytosol. Chloroacetic acid halidohydrolase (EC 3.8.1.2, 3.8.1.3), no gene assigned.
Subsystem: Chlorocyclohexane and chlorobenzene degradation

- H2O + 2-Hydroxy-6-oxoocta-2,4,7-trienoate -> H+ + Acrylate + Oxopent-4-enoate in the cytosol. 2-Hydroxy-6-oxoocta-2,4,7-trienoate formylhydrolase (EC 3.7.1.9), no gene assigned.
Subsystem: Styrene degradation

- H2O + 2-Hydroxy-6-oxo-(2'-aminophenyl)-hexa-2,4-dienoate -> H+ + Anthranilate + Oxopent-4-enoate in the cytosol. 2-Hydroxy-6-oxo-(2'-aminophenyl)-hexa-2,4-dienoate benzoylhydrolase (EC 3.7.1.-), no gene assigned.
Subsystem: Dioxin degradation

- UDP-N-acetyl-D-mannosamine + Undecaprenyl diphospho N-acetyl-glucosamine <-> UDP + N-Acetyl-beta-D-mannosaminyl-1,4-N-acetyl-D- glucosaminyldiphosphoundecaprenol in the cytosol. UDP-N-acetyl-D-mannosamine:N-acetyl-beta-D- (EC 2.4.1.187), no gene assigned.
Subsystem: poly(ribitol phosphate) wall teichoic acid biosynthesis I (B. subtilis)

- NADPH + H+ + Acetoacetyl-CoA -> NADP + 3-Hydroxybutanoyl-CoA in the cytosol. (S)-3-Hydroxybutanoyl-CoA:NADP+ oxidoreductase (EC 1.1.1.157), no gene assigned.
Subsystem: acetyl-CoA fermentation to butanoate II

- H2O + 2-Hydroxy-5-methyl-cis,cis-muconic semialdehyde -> Formate + H+ + 2-Hydroxy-cis-hex-2,4-dienoate in the cytosol. 2-Hydroxy-5-methyl-cis,cis-muconic-semialdehyde formylhydrolase (EC 3.7.1.9), no gene assigned.
Subsystem: Xylene degradation

- ribose-5-phosphate + Aminofructose 6-phosphate -> Sedoheptulose7-phosphate + Iminoerythrose 4-phosphate in the cytosol. sedoheptulose-7-phosphate:D-glyceraldehyde-3-phosphate (EC 2.2.1.1), no gene assigned.
Subsystem: Biosynthesis of ansamycins

- S-Adenosyl-L-methionine + Myricetin -> S-Adenosyl-homocysteine + H+ + Laricitrin in the cytosol. S-adenosyl-L-methionine:myricetin O-methyltransferase (EC 2.1.1.149), no gene assigned.
- S-Adenosyl-L-methionine + Laricitrin -> S-Adenosyl-homocysteine + H+ + Syringetin in the cytosol. S-adenosyl-L-methionine:myricetin O-methyltransferase (EC 2.1.1.149), no gene assigned.
Subsystem: Flavone and flavonol biosynthesis

- ATP + CoA + H+ + Myristic acid -> PPi + AMP + Myristoyl-CoA in the cytosol. fatty-acid--CoA ligase (tetradecanoate) (EC 6.2.1.3), no gene assigned.
Subsystem: long-chain fatty acid activation

- GDP-mannose + Dolichyl phosphate <-> GDP + Dolichyl phosphate D-mannose in the cytosol. GDPmannose:dolichyl-phosphate O-beta-D-mannosyltransferase (EC 2.4.1.83), no gene assigned.
Subsystem: N-Glycan biosynthesis

- NAD + Reduced rubredoxin <-> NADH + H+ + Oxidized rubredoxin in the cytosol. Rubredoxin:NAD+ oxidoreductase (EC 1.18.1.1, 1.18.1.4), no gene assigned.
Subsystem: Fatty Acid Degradation

- Succinate + Q <-> Fumarate + QH2 in the cytosol. Succinate:ubiquinone oxidoreductase (EC 1.3.5.1), no gene assigned.
- CoA + 2-Oxoglutarate + 2 Oxidizedferredoxin -> CO2 + 2 H+ + Succinyl-CoA + 2 Reducedferredoxin in the cytosol. 2-oxoglutarate:ferredoxin oxidoreductase (decarboxylating) (EC 1.2.7.3), no gene assigned.
Subsystem: Citrate cycle (TCA cycle)

- H2O + GM2 -> N-Acetyl-D-chondrosamine + GM3 in the cytosol. N-Acetyl-D-galactosaminyl-(N-acetylneuraminyl)-D-galactosyl-D- (EC 3.2.1.52), no gene assigned.
Subsystem: Glycosphingolipid biosynthesis - ganglio series

- H2O + Ala-Ala <-> 2 D-Alanine in the cytosol. D-Ala-D-Ala dipeptidase (EC 3.4.13.22, 3.4.17.14), no gene assigned.
Subsystem: vancomycin resistance I

- H2O + L-Ascorbate 6-phosphate -> 3-keto-L-gulonate-6-phosphate in the cytosol. L-ascorbate 6-phosphate lactonase (EC 3.1.1.-), no gene assigned.
Subsystem: Ascorbate and aldarate metabolism

- NADPH + H+ + 3-Oxostearoyl-CoA -> NADP + 3-Hydroxystearoyl-CoA in the cytosol. rxn07573 (EC 1.1.1.-), no gene assigned.
Subsystem: Biosynthesis of unsaturated fatty acids

- UDP-N-acetylglucosamine + Undecaprenylphosphate <-> UMP + Undecaprenyl diphospho N-acetyl-glucosamine in the cytosol. UDP-N-acetylglucosamine:undecaprenylphosphate N-acetylglucosamine -1-phosphate transferase (EC 2.7.8.33), no gene assigned.
Subsystem: enterobacterial common antigen biosynthesis

- Acetyl-CoA + Spermidine -> CoA + H+ + N1-Acetylspermidine in the cytosol. Spermidine acetyltransferase (EC 2.3.1.57), no gene assigned.
Subsystem: spermine and spermidine degradation I

- Leukotriene C4 + Amino acid <-> LTD4 + 5-L-Glutamyl amino acid in the cytosol. (5-Glutamyl)-peptide:amino-acid 5-glutamyltransferase (EC 2.3.2.2), no gene assigned.
Subsystem: Arachidonic acid metabolism

- NADPH + H+ + Retinal -> NADP + Retinol in the cytosol. retinol: NADP+ oxidoreductase (EC 1.1.1.-, 1.1.1.300), no gene assigned.
Subsystem: Retinol metabolism

- H2O + Monoethylglycinexylidide <-> H+ + 2,6-DMA + N-Ethylglycine in the cytosol. Monoethylglycinexylidide amidohydrolase (EC 3.1.1.1), no gene assigned.
Subsystem: Drug metabolism - cytochrome P450

- H2O + O2 + S-Sulfanylglutathione -> GSH + Sulfite in the cytosol. S-sulfanylglutathione:oxygen oxidoreductase (EC 1.13.11.18), no gene assigned.
Subsystem: sulfide oxidation III (persulfide dioxygenase)

- NADP + L-Sorbosonate <-> NADPH + H+ + 2,5-diketo-D-gluconate in the cytosol. 2-dehydro-L-idonate:NADP+ 5-oxidoreductase (EC 1.1.1.274), no gene assigned.
Subsystem: ketogluconate metabolism

- ADP [cytosol] + Phosphate [cytosol] + 4 H+ [extracellularC] -> H2O [cytosol] + ATP [cytosol] + 3 H+ [cytosol]. ATP synthase (four protons for one ATP) (periplasm) (EC 3.6.3.14, 7.1.2.2), no gene assigned.
Subsystem: ATP biosynthesis

- ADP + Phosphate + Isovaleryl-CoA -> ATP + CoA + Isovaleric acid in the cytosol. 4-Methyl-2-oxopentanoate:NAD+ oxidoreductase (EC 1.2.1.25), no gene assigned.
Subsystem: L-leucine degradation I